1100700.0 (lanl/friendlyNets): beta-Alanine metabolism
Organism: Limnohabitans sp. 2KL-3
3 reactions and 5 genes.
The model file names no subsystems; reactions are grouped by the subsystem or pathway that their identifiers have in BiGG, VMH, KEGG or MetaCyc, so a group may be only a fragment of its pathway.

1. 3-Oxopropanoate:NADP+ oxidoreductase (decarboxylating, CoA-acetylating), EC 1.2.1.18
   NADPH + CO2 + Acetyl-CoA => NADP + CoA + 3-Oxopropanoate  (cytosol)

2. L-Alanine:3-oxopropanoate aminotransferase, EC 2.6.1.18
   3-Oxopropanoate + L-Alanine <=> Pyruvate + beta-Alanine  (cytosol)
   Genes: WP_089952577.1

3. 3-aminopropanal:NAD+ oxidoreductase, EC 1.2.1.-, 1.2.1.19, 1.2.1.3
   NADH + 2 H+ + beta-Alanine <=> 3-Aminopropanal + H2O + NAD  (cytosol)
   Genes: WP_089960937.1 or WP_089952031.1 or WP_089953079.1 or WP_089953967.1

Genes: WP_089952577.1, WP_089960937.1, WP_089952031.1, WP_089953079.1, WP_089953967.1